Biotin metabolism in Thomasclavelia spiroformis DSM 1552
Subsystem of . (ModelSEED/MicrobiomeNotebooks), a genome-scale metabolic model of Thomasclavelia spiroformis DSM 1552. It holds 3 reactions and 2 genes.
The model file names no subsystems; reactions are grouped by the subsystem or pathway that their identifiers have in BiGG, VMH, KEGG or MetaCyc, so a group may be only a fragment of its pathway.

1. Biotin:CoA ligase (AMP-forming), EC 6.2.1.11, 6.3.4.10, 6.3.4.11
   ATP + BIOT => PPi + Biotinyl-5-AMP  (cytosol)
   Genes: IKAFOJ_09760

2. Biotinyl-5'-AMP:apo-[carboxylase] ligase (AMP-forming), EC 6.3.4.10, 6.3.4.11, 6.3.4.15
   Biotinyl-5-AMP + Apo-[carboxylase] <=> AMP + H+ + Holo-[carboxylase]  (cytosol)
   Genes: IKAFOJ_09760

3. 7,8-Diaminononanoate:carbon-dioxide cyclo-ligase, EC 6.3.3.3
   ATP + CO2 + 7-8-Diaminononanoate => ADP + Phosphate + 3 H+ + Dethiobiotin  (cytosol)
   Genes: IKAFOJ_09820

Genes: IKAFOJ_09760, IKAFOJ_09820